Pathway: Amino sugar and nucleotide sugar metabolism - Streptomyces sp. VN1
KEGG pathway strv00520
Organism: Streptomyces sp. VN1 (Prokaryotes > Bacteria > Actinomycetota > Streptomyces)
The steps and any description are KEGG's general ones. This genome's genes are matched to them by orthology.
Only part of this genome's gene assignments is listed here.
Class: Metabolism > Glycan biosynthesis and metabolism

## UDP-GlcNAc biosynthesis, prokaryotes, Fru-6P => UDP-GlcNAc (module M00909, complete in this genome)
1. D-Fructose 6-phosphate => D-Glucosamine 6-phosphate. L-Glutamine + D-Fructose 6-phosphate <=> L-Glutamate + D-Glucosamine 6-phosphate (R00768, EC 2.6.1.16). Catalysed by glutamine---fructose-6-phosphate transaminase (isomerizing): glmS (EZV63_12210), glmS (EZV63_22005).
2. D-Glucosamine 6-phosphate <=> alpha-D-Glucosamine 1-phosphate. Reaction R02060.
3. alpha-D-Glucosamine 1-phosphate => N-Acetyl-alpha-D-glucosamine 1-phosphate. Acetyl-CoA + alpha-D-Glucosamine 1-phosphate <=> CoA + N-Acetyl-alpha-D-glucosamine 1-phosphate (R05332, EC 2.3.1.157). Catalysed by bifunctional UDP-N-acetylglucosamine pyrophosphorylase / glucosamine-1-phosphate N-acetyltransferase: glmU (EZV63_13940).
4. N-Acetyl-alpha-D-glucosamine 1-phosphate => UDP-N-acetyl-alpha-D-glucosamine. UTP + N-Acetyl-alpha-D-glucosamine 1-phosphate <=> Diphosphate + UDP-N-acetyl-alpha-D-glucosamine (R00416, EC 2.7.7.23). Catalysed by bifunctional UDP-N-acetylglucosamine pyrophosphorylase / glucosamine-1-phosphate N-acetyltransferase: glmU.

## UDP-Glc biosynthesis, Glc => UDP-Glc (module M00549, complete in this genome)
1. alpha-D-Glucose => alpha-D-Glucose 6-phosphate. ATP + alpha-D-Glucose <=> ADP + alpha-D-Glucose 6-phosphate (R01786, EC 2.7.1.2). Catalysed by glucokinase: EZV63_03350, EZV63_28905.
2. alpha-D-Glucose 6-phosphate <=> D-Glucose 1-phosphate. Reaction R00959.
3. D-Glucose 1-phosphate <=> UDP-glucose. UTP + D-Glucose 1-phosphate <=> Diphosphate + UDP-glucose (R00289, EC 2.7.7.9). Catalysed by UTP--glucose-1-phosphate uridylyltransferase: galU (EZV63_11120), galU (EZV63_14350).

## UDP-Gal biosynthesis, Gal => UDP-Gal (module M00554, complete in this genome)
1. alpha-D-Galactose => alpha-D-Galactose 1-phosphate. ATP + alpha-D-Galactose <=> ADP + alpha-D-Galactose 1-phosphate (R01092, EC 2.7.1.6). Catalysed by galactokinase: galK (EZV63_14040).
2. alpha-D-Galactose 1-phosphate <=> UDP-alpha-D-galactose. UDP-glucose + alpha-D-Galactose 1-phosphate <=> D-Glucose 1-phosphate + UDP-alpha-D-galactose (R00955, EC 2.7.7.12). Catalysed by UDPglucose--hexose-1-phosphate uridylyltransferase: galT (EZV63_14050).

## Further reactions
UDP-glucose => UDP-glucuronate. UDP-glucose + H2O + 2 NAD+ <=> UDP-glucuronate + 2 NADH + 2 H+ (R00286, EC 1.1.1.22). Catalysed by UDPglucose 6-dehydrogenase: EZV63_13665.
D-Fructose 6-phosphate <=> D-Mannose 6-phosphate. D-Mannose 6-phosphate <=> D-Fructose 6-phosphate (R00772, EC 5.3.1.8). Catalysed by mannose-6-phosphate isomerase: manA (EZV63_13515).
UDP-glucose <=> UDP-alpha-D-galactose (R00291, EC 5.1.3.2). Catalysed by UDP-glucose 4-epimerase: galE (EZV63_13290).
N-Acetyl-D-mannosamine 6-phosphate <=> N-Acetyl-D-glucosamine 6-phosphate. N-Acetyl-D-glucosamine 6-phosphate <=> N-Acetyl-D-mannosamine 6-phosphate (R02087, EC 5.1.3.9). Catalysed by N-acylglucosamine-6-phosphate 2-epimerase: EZV63_03345.
N-Acetyl-D-glucosamine 6-phosphate => D-Glucosamine 6-phosphate. N-Acetyl-D-glucosamine 6-phosphate + H2O <=> D-Glucosamine 6-phosphate + Acetate (R02059, EC 3.5.1.25). Catalysed by N-acetylglucosamine-6-phosphate deacetylase: nagA (EZV63_15325).
N-Acetylmuramic acid 6-phosphate <=> N-Acetyl-D-glucosamine 6-phosphate. (R)-Lactate + N-Acetyl-D-glucosamine 6-phosphate <=> N-Acetylmuramic acid 6-phosphate + H2O (R08555, EC 4.2.1.126). Catalysed by N-acetylmuramic acid 6-phosphate etherase: murQ (EZV63_15240).
D-Glucose 1-phosphate <=> ADP-glucose. ATP + D-Glucose 1-phosphate <=> Diphosphate + ADP-glucose (R00948, EC 2.7.7.27). Catalysed by glucose-1-phosphate adenylyltransferase: glgC (EZV63_33055).
D-Glucose 1-phosphate => dTDP-glucose. dTTP + D-Glucose 1-phosphate <=> Diphosphate + dTDP-glucose (R02328, EC 2.7.7.24). Catalysed by glucose-1-phosphate thymidylyltransferase: rfbA (EZV63_00125).

## Modules complete in this genome
UDP-Glc biosynthesis, Glc => UDP-Glc (M00549)
UDP-Gal biosynthesis, Gal => UDP-Gal (M00554)
UDP-GlcNAc biosynthesis, prokaryotes, Fru-6P => UDP-GlcNAc (M00909)
UDP-MurNAc biosynthesis, Fru-6P => UDP-MurNAc (M00995)
GDP-Man biosynthesis, Fru-6P => GDP-Man (M01000)
